SRR9220659.asm1 (Gibbons-Lab/2021_microbiome_course_data): Histidine metabolism
Organism: an organism or community that the file does not name
13 reactions and 14 genes.
The model file names no subsystems; reactions are grouped by the subsystem or pathway that their identifiers have in BiGG, VMH, KEGG or MetaCyc, so a group may be only a fragment of its pathway.

reaction | equation | compartment | EC | gene rule | PMID
Phosphoribosylpyrophosphate synthetase | ATP + Alpha-D-Ribose 5-phosphate <=> AMP + H+ + 5-Phospho-alpha-D-ribose 1-diphosphate | cytosol | 2.7.6.1 | k141_35_29 or k141_43_143 | -
ATP phosphoribosyltransferase | ATP + 5-Phospho-alpha-D-ribose 1-diphosphate => Diphosphate + 1-(5-Phosphoribosyl)-ATP | cytosol | 2.4.2.17 | k141_21_18 | -
Phosphoribosyl-ATP pyrophosphatase | H2O + 1-(5-Phosphoribosyl)-ATP => H+ + Diphosphate + 1-(5-Phosphoribosyl)-AMP | cytosol | 3.6.1.31 | k141_172_215 or k141_21_19 or k141_21_25 | -
Phosphoribosyl-AMP cyclohydrolase | H2O + 1-(5-Phosphoribosyl)-AMP => 1-(5-Phosphoribosyl)-5-[(5-phosphoribosylamino)methylideneamino]imidazole-4-carboxamide | cytosol | 3.5.4.19 | k141_21_19 or k141_21_25 | -
1-(5-phosphoribosyl)-5-[(5-phosphoribosylamino)methylideneamino)imidazole-4-carboxamide isomerase | 1-(5-Phosphoribosyl)-5-[(5-phosphoribosylamino)methylideneamino]imidazole-4-carboxamide <=> 5-[(5-phospho-1-deoxyribulos-1-ylamino)methylideneamino]-1-(5-phosphoribosyl)imidazole-4-carboxamide | cytosol | 5.3.1.16 | k141_21_23 | -
Imidazole-glycerol-3-phosphate synthase | L-Glutamine + 5-[(5-phospho-1-deoxyribulos-1-ylamino)methylideneamino]-1-(5-phosphoribosyl)imidazole-4-carboxamide => 5-Amino-1-(5-Phospho-D-ribosyl)imidazole-4-carboxamide + D-erythro-1-(Imidazol-4-yl)glycerol 3-phosphate + L-Glutamate + H+ | cytosol | 2.4.2.-, 4.1.3.- | k141_21_22 or k141_21_24 or (k141_21_22 and k141_21_24) | -
Imidazoleglycerol-phosphate dehydratase | D-erythro-1-(Imidazol-4-yl)glycerol 3-phosphate => H2O + 3-(Imidazol-4-yl)-2-oxopropyl phosphate | cytosol | 4.2.1.19 | k141_21_21 | -
Histidinol-phosphate transaminase | L-Glutamate + 3-(Imidazol-4-yl)-2-oxopropyl phosphate => 2-Oxoglutarate + L-Histidinol phosphate | cytosol | 2.6.1.9 | k141_155_18 or k141_21_20 or k141_98_132 | -
Histidinol-phosphatase | H2O + L-Histidinol phosphate => L-Histidinol + Phosphate | cytosol | 3.1.3.15 | k141_1_85 or k141_21_21 | -
Histidinol dehydrogenase, cytosol | H2O + L-Histidinol + 2 NAD+ => 3 H+ + L-Histidine + 2 NADH | cytosol | 1.1.1.23 | k141_21_19 | -
Histidinol dehydrogenase | H2O + L-Histidinol + 2 NAD+ => 3 H+ + L-Histidine + 2 NADH | cytosol | 1.1.1.23 | k141_21_19 | -
Histidinol dehydrogenase step (Histidinal forming) | L-Histidinol + NAD+ <=> H+ + L-histidinal + NADH | cytosol | - | k141_21_19 | -
Histidinol dehydrogenase (histidine forming) | H2O + L-histidinal + NAD+ => 2 H+ + L-Histidine + NADH | cytosol | - | k141_21_19 | -

Genes: k141_21_18, k141_21_19, k141_1_85, k141_21_21, k141_155_18, k141_21_20, k141_98_132, k141_21_22, k141_21_24, k141_21_25, k141_172_215, k141_21_23, k141_35_29, k141_43_143